KBase model GCF_000024965.1: Folate biosynthesis
Organism: Xylanimonas cellulosilytica DSM 15894
13 reactions and 7 genes.
The model file names no subsystems; reactions are grouped by the subsystem or pathway that their identifiers have in BiGG, VMH, KEGG or MetaCyc, so a group may be only a fragment of its pathway.

1. chorismate:L-glutamine aminotransferase (rxn01257_c0), EC 2.6.1.85
   L-Glutamine + Chorismate ⇌ L-Glutamate + ADC  (cytosol)
   Genes: XCEL_RS00095 or XCEL_RS00095 or XCEL_RS09420

2. 7,8-dihydropteroate:L-glutamate ligase (ADP-forming) (rxn01603_c0), EC 6.3.2.12, 6.3.2.17
   ATP + L-Glutamate + Dihydropteroate → ADP + Phosphate + H+ + Dihydrofolate  (cytosol)
   Genes: XCEL_RS05770

3. Tetrahydrofolate:L-glutamate gamma-ligase (ADP-forming) (rxn00689_c0), EC 6.3.2.17
   ATP + L-Glutamate + Tetrahydrofolate → ADP + Phosphate + H+ + THF-L-glutamate  (cytosol)
   Genes: XCEL_RS05770

4. 4-amino-4-deoxychorismate pyruvate-lyase (rxn03841_c0), EC 4.1.3.38
   ADC → Pyruvate + H+ + ABEE  (cytosol)
   Genes: XCEL_RS09410

5. 2-amino-4-hydroxy-6-hydroxymethyl-7,8-dihydropteridine-diphosphate:4-aminobenzoate 2-amino-4-hydroxydihydropteridine-6-methenyltransferase (rxn02201_c0), EC 2.5.1.15
   ABEE + 2-Amino-4-hydroxy-6-hydroxymethyl-7-8-dihydropteridinediphosphate → PPi + H+ + Dihydropteroate  (cytosol)
   Genes: XCEL_RS14990

6. 2-amino-4-hydroxy-6-hydroxymethyl-7,8-dihydropteridine:4-aminobenzoate 2-amino-4-hydroxydihydropteridine-6-methenyltransferase (rxn02200_c0), EC 2.5.1.15
   ABEE + 6-hydroxymethyl dihydropterin ⇌ H2O + Dihydropteroate  (cytosol)
   Genes: XCEL_RS14990

7. GTP 8,9-hydrolase (rxn00302_c0), EC 3.5.4.16
   H2O + GTP → Formamidopyrimidine nucleoside triphosphate  (cytosol)
   Genes: XCEL_RS14995

8. formamidopyrimidine nucleoside triphosphate amidohydrolase (rxn03419_c0), EC 3.5.4.16
   H2O + Formamidopyrimidine nucleoside triphosphate ⇌ Formate + H+ + 2,5-Diaminopyrimidine nucleoside triphosphate  (cytosol)
   Genes: XCEL_RS14995

9. 2,5-Diaminopyrimidine nucleoside triphosphate mutase (rxn03421_c0), EC 3.5.4.16
   2,5-Diaminopyrimidine nucleoside triphosphate ⇌ 2,5-Diamino-6-(5'-triphosphoryl-3',4'-trihydroxy-2'-oxopentyl)- amino-4-oxopyrimidine  (cytosol)
   Genes: XCEL_RS14995

10. 2-Amino-4-hydroxy-6-(erythro-1,2,3-trihydroxypropyl) dihydropteridine triphosphate hydrolase (rxn03174_c0), EC 3.5.4.16
   2,5-Diamino-6-(5'-triphosphoryl-3',4'-trihydroxy-2'-oxopentyl)- amino-4-oxopyrimidine → H2O + 7,8-Dihydroneopterin 3'-triphosphate  (cytosol)
   Genes: XCEL_RS14995

11. 2-Amino-4-hydroxy-6-(erythro-1,2,3-trihydroxypropyl) dihydropteridine triphosphate phosphohydrolase (alkaline optimum) (rxn03167_c0), EC 3.1.3.1
   3 H2O + 7,8-Dihydroneopterin 3'-triphosphate → 3 Phosphate + 3 H+ + Dihydroneopterin  (cytosol)

12. 2-amino-4-hydroxy-6-(D-erythro-1,2,3-trihydroxypropyl)-7,8-dihydropteridine glycolaldehyde-lyase (rxn02504_c0), EC 4.1.2.25
   Dihydroneopterin ⇌ Glycolaldehyde + 6-hydroxymethyl dihydropterin  (cytosol)
   Genes: XCEL_RS14985

13. ATP:2-amino-4-hydroxy-6-hydroxymethyl-7,8-dihydropteridine 6'-pyrophosphotransferase (rxn02503_c0), EC 2.7.6.3
   ATP + 6-hydroxymethyl dihydropterin ⇌ AMP + H+ + 2-Amino-4-hydroxy-6-hydroxymethyl-7-8-dihydropteridinediphosphate  (cytosol)
   Genes: XCEL_RS14985

Genes: XCEL_RS14990, XCEL_RS14985, XCEL_RS14995, XCEL_RS09410, XCEL_RS00095, XCEL_RS09420, XCEL_RS05770